Pathway: Viral life cycle - HIV-1 - Escherichia sp. F1
KEGG pathway esf03250
Organism: Escherichia sp. F1 (Prokaryotes > Bacteria > Enterobacteria > Escherichia)
Genes are placed on KEGG's reference pathway by orthology. The organism may not use every step.
Only part of this genome's gene assignments is listed here.
Class: Genetic Information Processing > Information processing in viruses

Genes:
  ppiA (ACK8NJ_01815): peptidyl-prolyl cis-trans isomerase A (cyclophilin A) [K03767; EC 5.2.1.8]
